A KEGG organism pathway
Organism: Thermotomaculum hydrothermale (Prokaryotes > Bacteria > Acidobacteriota > Thermotomaculum) (part 5 of 5)
Projected from a reference pathway through KEGG orthologs, so not all of it need apply to this organism.

## Further reactions
* UMP <=> Uridine. ITP + Uridine <=> IDP + UMP (R00970). Catalysed by uridine kinase: udk.
* UMP <=> Uridine. dGTP + Uridine <=> dGDP + UMP (R01880). Catalysed by uridine kinase: udk.
* UMP <=> Uridine. dTTP + Uridine <=> dTDP + UMP (R02097). Catalysed by uridine kinase: udk.
* UMP <=> Uridine. dCTP + Uridine <=> dCDP + UMP (R02327). Catalysed by uridine kinase: udk.
* UMP <=> Uridine. dUTP + Uridine <=> dUDP + UMP (R02332). Catalysed by uridine kinase: udk.
* Thiamin diphosphate <=> Thiamin monophosphate. Thiamin diphosphate + H2O <=> Thiamin monophosphate + Orthophosphate (R00615, EC 3.6.1.-). Catalysed by ribosome biogenesis GTPase / thiamine phosphate phosphatase: rsgA.
* Thiamin diphosphate <=> Thiamin triphosphate. Thiamin diphosphate + ADP <=> Thiamin triphosphate + AMP (R11319, EC 2.7.4.3). Catalysed by adenylate kinase: adk.
* Inositol 1-phosphate <=> myo-Inositol. Inositol 1-phosphate + H2O <=> myo-Inositol + Orthophosphate (R01185, EC 3.1.3.25). Catalysed by myo-inositol-1(or 4)-monophosphatase: suhB.
* 2-Polyprenyl-6-methoxy-1,4-benzoquinone <=> 2-Polyprenyl-3-methyl-6-methoxy-1,4-benzoquinone. 2-Polyprenyl-6-methoxy-1,4-benzoquinone + S-Adenosyl-L-methionine <=> 2-Polyprenyl-3-methyl-6-methoxy-1,4-benzoquinone + S-Adenosyl-L-homocysteine (R08774). Catalysed by demethylmenaquinone methyltransferase / 2-methoxy-6-polyprenyl-1,4-benzoquinol methylase: TTHT_1243.
* Links Ubiquinol and Ubiquinone. 2 Ubiquinol + Oxygen + 4 H+ <=> 2 Ubiquinone + 2 H2O + 4 H+ (R11325, EC 7.1.1.7). Catalysed by cytochrome bd ubiquinol oxidase subunit I: cydA (TTHT_0360); cytochrome bd ubiquinol oxidase subunit II: cydB (TTHT_0361).
* meso-2,6-Diaminoheptanedioate <=> UDP-N-acetylmuramoyl-L-alanyl-gamma-D-glutamyl-meso-2,6-diaminopimelate. ATP + UDP-N-acetylmuramoyl-L-alanyl-D-glutamate + meso-2,6-Diaminoheptanedioate <=> ADP + Orthophosphate + UDP-N-acetylmuramoyl-L-alanyl-gamma-D-glutamyl-meso-2,6-diaminopimelate (R02788, EC 6.3.2.13). Catalysed by UDP-N-acetylmuramoyl-L-alanyl-D-glutamate--2,6-diaminopimelate ligase: murE (TTHT_1286).
* UDP-N-acetylmuramoyl-L-alanyl-gamma-D-glutamyl-meso-2,6-diaminopimelate <=> UDP-N-acetylmuramoyl-L-alanyl-D-glutamyl-6-carboxy-L-lysyl-D-alanyl-D-alanine. ATP + UDP-N-acetylmuramoyl-L-alanyl-gamma-D-glutamyl-meso-2,6-diaminopimelate + D-Alanyl-D-alanine <=> ADP + Orthophosphate + UDP-N-acetylmuramoyl-L-alanyl-D-glutamyl-6-carboxy-L-lysyl-D-alanyl-D-alanine (R04617, EC 6.3.2.10). Catalysed by UDP-N-acetylmuramoyl-tripeptide--D-alanyl-D-alanine ligase: murF (TTHT_1285).
* UDP-N-acetylmuramoyl-L-alanyl-D-glutamyl-6-carboxy-L-lysyl-D-alanyl-D-alanine <=> Undecaprenyl-diphospho-N-acetylmuramoyl-L-alanyl-D-glutamyl-meso-2,6-diaminopimeloyl-D-alanyl-D-alanine. UDP-N-acetylmuramoyl-L-alanyl-D-glutamyl-6-carboxy-L-lysyl-D-alanyl-D-alanine + di-trans,poly-cis-Undecaprenyl phosphate <=> UMP + Undecaprenyl-diphospho-N-acetylmuramoyl-L-alanyl-D-glutamyl-meso-2,6-diaminopimeloyl-D-alanyl-D-alanine (R05630, EC 2.7.8.13). Catalysed by phospho-N-acetylmuramoyl-pentapeptide-transferase: mraY (TTHT_2158).
* Undecaprenyl-diphospho-N-acetylmuramoyl-L-alanyl-D-glutamyl-meso-2,6-diaminopimeloyl-D-alanyl-D-alanine <=> Undecaprenyl-diphospho-N-acetylmuramoyl-(N-acetylglucosamine)-L-alanyl-D-glutamyl-meso-2,6-diaminopimeloyl-D-alanyl-D-alanine. Undecaprenyl-diphospho-N-acetylmuramoyl-L-alanyl-D-glutamyl-meso-2,6-diaminopimeloyl-D-alanyl-D-alanine + UDP-N-acetyl-alpha-D-glucosamine <=> Undecaprenyl-diphospho-N-acetylmuramoyl-(N-acetylglucosamine)-L-alanyl-D-glutamyl-meso-2,6-diaminopimeloyl-D-alanyl-D-alanine + UDP (R05032, EC 2.4.1.227). Catalysed by UDP-N-acetylglucosamine--N-acetylmuramyl-(pentapeptide) pyrophosphoryl-undecaprenol N-acetylglucosamine transferase: murG (TTHT_2157).
* UDP-glucose <=> D-Glucose 1-phosphate. UDP-glucose + H2O <=> UMP + D-Glucose 1-phosphate (R00287, EC 3.6.1.9). Catalysed by nucleoside triphosphate diphosphatase: yabN.
* 3-Hydroxyanthranilate <=> Cinnavalininate. 2 3-Hydroxyanthranilate + 4 Oxygen <=> Cinnavalininate + 2 Superoxide + 2 Hydrogen peroxide + 2 H+ (R02670, EC 1.11.1.21). Catalysed by catalase-peroxidase: katG.
* Nicotinate D-ribonucleotide <=> Nicotinate. Nicotinate D-ribonucleotide + Diphosphate + ADP + Orthophosphate <=> Nicotinate + 5-Phospho-alpha-D-ribose 1-diphosphate + ATP + H2O + H+ (R01724, EC 6.3.4.21). Catalysed by nicotinate phosphoribosyltransferase: pncB (TTHT_2168).
* Nicotinate <=> Nicotinamide. Nicotinamide + H2O <=> Nicotinate + Ammonia (R01268, EC 3.5.1.19). Catalysed by nicotinamidase/pyrazinamidase: pncA (TTHT_2169).
* Nicotinate D-ribonucleotide <=> Deamino-NAD+. Deamino-NAD+ + H2O <=> AMP + Nicotinate D-ribonucleotide (R03004, EC 3.6.1.9). Catalysed by nucleoside triphosphate diphosphatase: yabN.
* Nicotinate D-ribonucleotide <=> Nicotinate D-ribonucleoside. Nicotinate D-ribonucleotide + H2O <=> Nicotinate D-ribonucleoside + Orthophosphate (R03346, EC 3.1.3.5). Catalysed by 5'-nucleotidase: TTHT_0219; 5'/3'-nucleotidase: surE.
* Nicotinate D-ribonucleoside <=> Nicotinate. Nicotinate D-ribonucleoside + Orthophosphate <=> Nicotinate + alpha-D-Ribose 1-phosphate + H+ (R02295, EC 2.4.2.1). Catalysed by purine-nucleoside phosphorylase: punA.
* NAD+ <=> NADP+. ATP + NAD+ <=> ADP + NADP+ (R00104, EC 2.7.1.23). Catalysed by NAD+ kinase: ppnK (TTHT_0639).
* NAD+ <=> NADP+. NADPH + NAD+ <=> NADP+ + NADH (R00112, EC 1.6.1.1). Catalysed by NAD(P) transhydrogenase: sthA (TTHT_2076).
* NAD+ <=> Nicotinamide. NAD+ + Histone N6-acetyl-L-lysine + H2O <=> Nicotinamide + Histone-L-lysine + O-Acetyl-ADP-ribose + H+ (R10633, EC 2.3.1.286). Catalysed by NAD-dependent protein deacetylase/lipoamidase: npdA (TTHT_1368).
* NAD+ <=> Nicotinamide. NAD+ + Protein N6-acetyl-L-lysine + H2O <=> Nicotinamide + Protein lysine + O-Acetyl-ADP-ribose + H+ (R10634, EC 2.3.1.286). Catalysed by NAD-dependent protein deacetylase/lipoamidase: npdA.
* dGDP <=> dGTP. dGTP + Pyruvate <=> dGDP + Phosphoenolpyruvate (R01858, EC 2.7.1.40). Catalysed by pyruvate kinase: pyk.
* dGDP <=> dGMP. ATP + dGMP <=> ADP + dGDP (R02090, EC 2.7.4.8). Catalysed by guanylate kinase: gmk.
* dCDP <=> dCMP. ATP + dCMP <=> ADP + dCDP (R01665, EC 2.7.4.25). Catalysed by CMP/dCMP kinase: cmk.
* 4-Methyl-2-oxopentanoate <=> 3-Methylbutanoyl-CoA. 4-Methyl-2-oxopentanoate + CoA + 2 Oxidized ferredoxin <=> 3-Methylbutanoyl-CoA + CO2 + 2 Reduced ferredoxin + H+ (R08566, EC 1.2.7.7). Catalysed by 2-oxoisovalerate ferredoxin oxidoreductase alpha subunit: porA; 2-oxoisovalerate ferredoxin oxidoreductase beta subunit: porB.
* L-Alanine <=> Pyruvate. L-Alanine + NAD+ + H2O <=> Pyruvate + Ammonia + NADH + H+ (R00396, EC 1.4.1.1). Catalysed by alanine dehydrogenase: ald (TTHT_0879).
* L-Alanine <=> D-Alanine (R00401, EC 5.1.1.1). Catalysed by alanine racemase: alr (TTHT_1884).
* Formate <=> CO2. Formate + NAD+ <=> H+ + CO2 + NADH (R00519, EC 1.17.1.9). Catalysed by formate dehydrogenase iron-sulfur subunit: fdoH (TTHT_0424).
* L-Citrulline <=> L-Arginine. L-Arginine + H2O <=> L-Citrulline + Ammonia (R00552, EC 3.5.3.6). Catalysed by arginine deiminase: arcA (TTHT_1616).
* O-Phospho-L-serine <=> L-Cysteine. O-Phospho-L-serine + Hydrogen sulfide <=> L-Cysteine + Orthophosphate (R07274, EC 2.5.1.47). Catalysed by cysteine synthase: TTHT_1855.
* Thymine <=> Thymidine. Thymidine + Orthophosphate <=> Thymine + 2-Deoxy-D-ribose 1-phosphate (R01570, EC 2.4.2.2). Catalysed by pyrimidine-nucleoside phosphorylase: pdp.
* Thymidine <=> dTMP. ATP + Thymidine <=> ADP + dTMP (R01567, EC 2.7.1.21). Catalysed by thymidine kinase: tdk (TTHT_2225).
* dTTP <=> dTMP. dTTP + H2O <=> dTMP + Diphosphate (R11323, EC 3.6.1.9, 3.6.1.-). Catalysed by nucleoside triphosphate diphosphatase: yabN; nucleoside triphosphate pyrophosphatase: maf.
* Thymidine <=> dTMP. dTMP + H2O <=> Thymidine + Orthophosphate (R01569, EC 3.1.3.5). Catalysed by 5'-nucleotidase: TTHT_0219; 5'/3'-nucleotidase: surE.
* 3-Hydroxypimeloyl-CoA <=> 3-Oxopimeloyl-CoA. 3-Hydroxypimeloyl-CoA + NAD+ <=> 3-Oxopimeloyl-CoA + NADH + H+ (R05305, EC 1.1.1.35). Catalysed by 3-hydroxyacyl-CoA dehydrogenase: fadN.
* 3-Oxopimeloyl-CoA <=> Glutaryl-CoA. 3-Oxopimeloyl-CoA + CoA <=> Glutaryl-CoA + Acetyl-CoA (R05586, EC 2.3.1.16). Catalysed by acetyl-CoA acyltransferase: fadA.
* Biotin <=> Biotinyl-5'-AMP. ATP + Biotin <=> Diphosphate + Biotinyl-5'-AMP (R01074, EC 6.3.4.15). Catalysed by BirA family transcriptional regulator, biotin operon repressor / biotin---[acetyl-CoA-carboxylase] ligase: birA (TTHT_1975).
* Biotinyl-5'-AMP <=> Holo-[carboxylase]. Biotinyl-5'-AMP + Apo-[carboxylase] <=> AMP + Holo-[carboxylase] (R05145, EC 6.3.4.15). Catalysed by BirA family transcriptional regulator, biotin operon repressor / biotin---[acetyl-CoA-carboxylase] ligase: birA.
* HCO3- <=> CO2. HCO3- + H+ <=> CO2 + H2O (R10092, EC 4.2.1.1). Catalysed by carbonic anhydrase: TTHT_0531.
* Maltose <=> D-Glucose. Amylose + n D-Glucose <=> n Maltose (R05196, EC 2.4.1.25). Catalysed by 4-alpha-glucanotransferase: amyA.
* S-Adenosyl-L-homocysteine <=> S-Inosyl-L-homocysteine. S-Adenosyl-L-homocysteine + H2O <=> S-Inosyl-L-homocysteine + Ammonia (R00193, EC 3.5.4.28). Catalysed by 5-methylthioadenosine/S-adenosylhomocysteine deaminase: mtaD.
* Reduced FMN <=> Prenylated FMNH2. Dimethylallyl phosphate + Reduced FMN <=> Prenylated FMNH2 + Orthophosphate (R11225, EC 2.5.1.129). Catalysed by flavin prenyltransferase: ubiX.
* Propanoate <=> Propanoyl-CoA. ATP + Propanoate + CoA <=> AMP + Diphosphate + Propanoyl-CoA (R00925, EC 6.2.1.1). Catalysed by acetyl-CoA synthetase: acs.
* Propanoate <=> Propanoyl phosphate. ATP + Propanoate <=> ADP + Propanoyl phosphate (R01353, EC 2.7.2.1). Catalysed by acetate kinase: ackA.
* D-Tagatose 6-phosphate <=> D-Tagatose 1,6-bisphosphate. D-Tagatose 6-phosphate + ATP <=> D-Tagatose 1,6-bisphosphate + ADP (R03236, EC 2.7.1.11). Catalysed by ATP-dependent phosphofructokinase / diphosphate-dependent phosphofructokinase: pfkA.
* myo-Inositol 4-phosphate <=> myo-Inositol. myo-Inositol 4-phosphate + H2O <=> myo-Inositol + Orthophosphate (R01186, EC 3.1.3.25). Catalysed by myo-inositol-1(or 4)-monophosphatase: suhB.
* 3,4-Dihydroxymandelaldehyde <=> 3,4-Dihydroxyphenylethyleneglycol. 3,4-Dihydroxyphenylethyleneglycol + NAD+ <=> 3,4-Dihydroxymandelaldehyde + NADH + H+ (R04880, EC 1.1.1.1). Catalysed by acetaldehyde dehydrogenase / alcohol dehydrogenase: TTHT_1726.
* L-Glutamate 5-semialdehyde <=> L-Glutamate. L-Glutamate 5-semialdehyde + NAD+ + H2O <=> L-Glutamate + NADH + H+ (R00245, EC 1.2.1.88). Catalysed by 1-pyrroline-5-carboxylate dehydrogenase: TTHT_1806.
* 3'-Phosphoadenylyl sulfate <=> Adenylyl sulfate. 3'-Phosphoadenylyl sulfate + H2O <=> Adenylyl sulfate + Orthophosphate (R00508, EC 3.1.3.7). Catalysed by bifunctional oligoribonuclease and PAP phosphatase NrnA: nrnA (TTHT_2164).
* UDP-L-arabinose <=> UDP-L-arabinofuranose (R09009, EC 5.4.99.9). Catalysed by UDP-galactopyranose mutase: glf.
* sn-Glycerol 3-phosphate <=> Glycerone phosphate. sn-Glycerol 3-phosphate + NAD+ <=> Glycerone phosphate + NADH + H+ (R00842, EC 1.1.1.94). Catalysed by glycerol-3-phosphate dehydrogenase (NAD(P)+): gpsA (TTHT_0391).
* sn-Glycerol 3-phosphate <=> Glycerone phosphate. sn-Glycerol 3-phosphate + NADP+ <=> Glycerone phosphate + NADPH + H+ (R00844, EC 1.1.1.94). Catalysed by glycerol-3-phosphate dehydrogenase (NAD(P)+): gpsA.
* sn-Glycerol 3-phosphate <=> 1-Acyl-sn-glycerol 3-phosphate. Acyl phosphate + sn-Glycerol 3-phosphate <=> 1-Acyl-sn-glycerol 3-phosphate + Orthophosphate (R12241, EC 2.3.1.275). Catalysed by acyl phosphate:glycerol-3-phosphate acyltransferase: plsY (TTHT_1012).
* 1,2-Diacyl-sn-glycerol <=> Phosphatidate. ATP + 1,2-Diacyl-sn-glycerol <=> ADP + Phosphatidate (R02240, EC 2.7.1.107). Catalysed by diacylglycerol kinase (ATP): dgkA (TTHT_1376); diacylglycerol kinase (ATP): TTHT_0049, TTHT_1801.
* CDP-diacylglycerol <=> Phosphatidylglycerophosphate. CDP-diacylglycerol + sn-Glycerol 3-phosphate <=> CMP + Phosphatidylglycerophosphate (R01801, EC 2.7.8.5). Catalysed by CDP-diacylglycerol---glycerol-3-phosphate 3-phosphatidyltransferase: pgsA (TTHT_0342).
* Phosphatidylglycerophosphate <=> Phosphatidylglycerol. Phosphatidylglycerophosphate + H2O <=> Phosphatidylglycerol + Orthophosphate (R02029, EC 3.1.3.27). Catalysed by phosphatidylglycerophosphatase A: pgpA (TTHT_0242).
* CDP-diacylglycerol + Phosphatidylglycerol <=> Cardiolipin. Phosphatidylglycerol + CDP-diacylglycerol <=> Cardiolipin + CMP (R02030, EC 2.7.8.41). Catalysed by cardiolipin synthase (CMP-forming): TTHT_0003.
* D-Glucose 6-phosphate <=> D-Glucose. ATP + D-Glucose <=> ADP + D-Glucose 6-phosphate (R00299, EC 2.7.1.2). Catalysed by glucokinase: glk.
* D-Glucose 6-phosphate <=> D-Fructose 6-phosphate (R00771, EC 5.3.1.9). Catalysed by glucose-6-phosphate isomerase: pgi.
* Cys-Gly <=> Glycine + L-Cysteine. Cys-Gly + H2O <=> L-Cysteine + Glycine (R00899, EC 3.4.13.-). Catalysed by dipeptidase D: pepD (TTHT_0073).
* R-S-Cysteinylglycine <=> S-Substituted L-cysteine. R-S-Cysteinylglycine + H2O <=> S-Substituted L-cysteine + Glycine (R04951, EC 3.4.13.-). Catalysed by dipeptidase D: pepD.
* L-Fuculose 1-phosphate <=> Glycerone phosphate. L-Fuculose 1-phosphate <=> Glycerone phosphate + (S)-Lactaldehyde (R02262, EC 4.1.2.17). Catalysed by L-fuculose-phosphate aldolase: fucA.
* L-Asparagine <=> L-Aspartate. L-Asparagine + H2O <=> L-Aspartate + Ammonia (R00485, EC 3.5.1.1). Catalysed by L-asparaginase: ansA (TTHT_0949).
* ITP <=> IMP. ITP + H2O <=> IMP + Diphosphate (R00720, EC 3.6.1.66). Catalysed by XTP/dITP diphosphohydrolase: rdgB; nucleoside triphosphate diphosphatase: yabN.
* ITP <=> IDP. ATP + IDP <=> ADP + ITP (R00722, EC 2.7.4.6). Catalysed by nucleoside-diphosphate kinase: ndk.
* Ethanol <=> Acetaldehyde. Ethanol + NAD+ <=> Acetaldehyde + NADH + H+ (R00754, EC 1.1.1.1). Catalysed by acetaldehyde dehydrogenase / alcohol dehydrogenase: TTHT_1726.
* Butanal <=> Butanoyl-CoA. Butanal + CoA + NAD+ <=> Butanoyl-CoA + NADH + H+ (R01172, EC 1.2.1.10). Catalysed by acetaldehyde dehydrogenase / alcohol dehydrogenase: TTHT_1726.
* Butanoylphosphate <=> Butanoyl-CoA. Butanoyl-CoA + Orthophosphate <=> CoA + Butanoylphosphate (R01174, EC 2.3.1.19). Catalysed by phosphate butyryltransferase: TTHT_0852, TTHT_0853, TTHT_2090.
* Acyl-[acyl-carrier protein] <=> trans-2,3-Dehydroacyl-[acyl-carrier protein]. Acyl-[acyl-carrier protein] + NADP+ <=> trans-2,3-Dehydroacyl-[acyl-carrier protein] + NADPH + H+ (R01404, EC 1.3.1.10). Catalysed by enoyl-[acyl-carrier protein] reductase I: fabI.
* Cob(I)alamin <=> Cobamide coenzyme. ATP + Cob(I)alamin <=> Triphosphate + Cobamide coenzyme (R01492, EC 2.5.1.17). Catalysed by cob(I)alamin adenosyltransferase: TTHT_1001; cob(I)alamin adenosyltransferase: TTHT_1985.
* Deoxycytidine <=> dCMP. dCMP + H2O <=> Deoxycytidine + Orthophosphate (R01664, EC 3.1.3.5). Catalysed by 5'-nucleotidase: TTHT_0219; 5'/3'-nucleotidase: surE.
* Butanoylphosphate <=> Butanoic acid. ATP + Butanoic acid <=> ADP + Butanoylphosphate (R01688, EC 2.7.2.7). Catalysed by butyrate kinase: TTHT_0854, TTHT_2089.
* (R)-S-Lactoylglutathione <=> (R)-Lactate. (R)-S-Lactoylglutathione + H2O <=> Glutathione + (R)-Lactate (R01736, EC 3.1.2.6). Catalysed by hydroxyacylglutathione hydrolase: gloB (TTHT_1666).
* Nicotinamide-beta-riboside <=> Nicotinamide. Nicotinamide-beta-riboside + Orthophosphate <=> Nicotinamide + alpha-D-Ribose 1-phosphate (R02294, EC 2.4.2.1). Catalysed by purine-nucleoside phosphorylase: punA.
* Nicotinamide-beta-riboside <=> Nicotinamide D-ribonucleotide. Nicotinamide D-ribonucleotide + H2O <=> Nicotinamide-beta-riboside + Orthophosphate (R02323, EC 3.1.3.5). Catalysed by 5'-nucleotidase: TTHT_0219; 5'/3'-nucleotidase: surE.
* Nicotinamide D-ribonucleotide <=> NAD+. NAD+ + H2O <=> AMP + Nicotinamide D-ribonucleotide (R00103, EC 3.6.1.9). Catalysed by nucleoside triphosphate diphosphatase: yabN.
* Nicotinamide D-ribonucleotide <=> NAD+. ATP + Nicotinamide D-ribonucleotide <=> Diphosphate + NAD+ (R00137, EC 2.7.7.18). Catalysed by nicotinate-nucleotide adenylyltransferase: nadD.
* Deoxycytidine <=> Deoxyuridine. Deoxycytidine + H2O <=> Deoxyuridine + Ammonia (R02485, EC 3.5.4.5). Catalysed by cytidine deaminase: cdd.
* Deoxyuridine <=> dUMP. ATP + Deoxyuridine <=> ADP + dUMP (R02099, EC 2.7.1.21). Catalysed by thymidine kinase: tdk.
* Deoxyuridine <=> dUMP. dUMP + H2O <=> Deoxyuridine + Orthophosphate (R02102, EC 3.1.3.5). Catalysed by 5'-nucleotidase: TTHT_0219; 5'/3'-nucleotidase: surE.
* Deoxyuridine <=> Uracil. Deoxyuridine + Orthophosphate <=> Uracil + 2-Deoxy-D-ribose 1-phosphate (R02484, EC 2.4.2.2, 2.4.2.1). Catalysed by pyrimidine-nucleoside phosphorylase: pdp; purine-nucleoside phosphorylase: punA.
* beta-D-Fructose 6-phosphate <=> alpha-D-Glucose 6-phosphate. alpha-D-Glucose 6-phosphate <=> beta-D-Fructose 6-phosphate (R02740, EC 5.3.1.9). Catalysed by glucose-6-phosphate isomerase: pgi.
* 2-Deoxy-D-ribose 1-phosphate <=> 2-Deoxy-D-ribose 5-phosphate (R02749, EC 5.4.2.7). Catalysed by phosphopentomutase: deoB.
* 2-Deoxy-D-ribose 5-phosphate <=> D-Glyceraldehyde 3-phosphate. 2-Deoxy-D-ribose 5-phosphate <=> D-Glyceraldehyde 3-phosphate + Acetaldehyde (R01066, EC 4.1.2.4). Catalysed by deoxyribose-phosphate aldolase: deoC (TTHT_2050).
* 3-Oxoacyl-[acyl-carrier protein] <=> (3R)-3-Hydroxyacyl-[acyl-carrier protein]. (3R)-3-Hydroxyacyl-[acyl-carrier protein] + NADP+ <=> 3-Oxoacyl-[acyl-carrier protein] + NADPH + H+ (R02767, EC 1.1.1.100). Catalysed by 3-oxoacyl-[acyl-carrier protein] reductase: TTHT_0141, TTHT_2102.
* (3R)-3-Hydroxyacyl-[acyl-carrier protein] <=> trans-2,3-Dehydroacyl-[acyl-carrier protein]. (3R)-3-Hydroxyacyl-[acyl-carrier protein] <=> trans-2,3-Dehydroacyl-[acyl-carrier protein] + H2O (R10208, EC 4.2.1.59). Catalysed by 3-hydroxyacyl-[acyl-carrier-protein] dehydratase: fabZ.
* UDP-N-acetylmuramoyl-L-alanine <=> UDP-N-acetylmuramoyl-L-alanyl-D-glutamate. ATP + UDP-N-acetylmuramoyl-L-alanine + D-Glutamate <=> ADP + Orthophosphate + UDP-N-acetylmuramoyl-L-alanyl-D-glutamate (R02783, EC 6.3.2.9). Catalysed by UDP-N-acetylmuramoylalanine--D-glutamate ligase: murD (TTHT_1284).
* UDP-N-acetylmuramoyl-L-alanyl-gamma-D-glutamyl-L-lysine <=> UDPMurNAc(oyl-L-Ala-D-gamma-Glu-L-Lys-D-Ala-D-Ala). ATP + UDP-N-acetylmuramoyl-L-alanyl-gamma-D-glutamyl-L-lysine + D-Alanyl-D-alanine <=> ADP + Orthophosphate + UDPMurNAc(oyl-L-Ala-D-gamma-Glu-L-Lys-D-Ala-D-Ala) (R04573, EC 6.3.2.10). Catalysed by UDP-N-acetylmuramoyl-tripeptide--D-alanyl-D-alanine ligase: murF.
* UDPMurNAc(oyl-L-Ala-D-gamma-Glu-L-Lys-D-Ala-D-Ala) <=> MurAc(oyl-L-Ala-D-gamma-Glu-L-Lys-D-Ala-D-Ala)-diphospho-undecaprenol. UDPMurNAc(oyl-L-Ala-D-gamma-Glu-L-Lys-D-Ala-D-Ala) + di-trans,poly-cis-Undecaprenyl phosphate <=> UMP + MurAc(oyl-L-Ala-D-gamma-Glu-L-Lys-D-Ala-D-Ala)-diphospho-undecaprenol (R05629, EC 2.7.8.13). Catalysed by phospho-N-acetylmuramoyl-pentapeptide-transferase: mraY.
* MurAc(oyl-L-Ala-D-gamma-Glu-L-Lys-D-Ala-D-Ala)-diphospho-undecaprenol <=> Undecaprenyl-diphospho-N-acetylmuramoyl-(N-acetylglucosamine)-L-alanyl-gamma-D-glutamyl-L-lysyl-D-alanyl-D-alanine. MurAc(oyl-L-Ala-D-gamma-Glu-L-Lys-D-Ala-D-Ala)-diphospho-undecaprenol + UDP-N-acetyl-alpha-D-glucosamine <=> Undecaprenyl-diphospho-N-acetylmuramoyl-(N-acetylglucosamine)-L-alanyl-gamma-D-glutamyl-L-lysyl-D-alanyl-D-alanine + UDP (R05662, EC 2.4.1.227). Catalysed by UDP-N-acetylglucosamine--N-acetylmuramyl-(pentapeptide) pyrophosphoryl-undecaprenol N-acetylglucosamine transferase: murG.
* XTP <=> Xanthosine 5'-phosphate. XTP + H2O <=> Xanthosine 5'-phosphate + Diphosphate (R02720, EC 3.6.1.66). Catalysed by XTP/dITP diphosphohydrolase: rdgB.
* Pantetheine <=> Pantetheine 4'-phosphate. ATP + Pantetheine <=> ADP + Pantetheine 4'-phosphate (R02971, EC 2.7.1.33). Catalysed by type III pantothenate kinase: coaX.
* UDP-N-acetylmuramoyl-L-alanine <=> UDP-N-acetylmuramate. ATP + UDP-N-acetylmuramate + L-Alanine <=> ADP + Orthophosphate + UDP-N-acetylmuramoyl-L-alanine (R03193, EC 6.3.2.8). Catalysed by UDP-N-acetylmuramate--alanine ligase: murC (TTHT_1282).
* 2',3'-Cyclic AMP <=> 3'-AMP. 2',3'-Cyclic AMP + H2O <=> 3'-AMP (R03537, EC 3.1.4.16). Catalysed by 2',3'-cyclic-nucleotide 2'-phosphodiesterase / 3'-nucleotidase: cpdB (TTHT_2170); 2',3'-cyclic-nucleotide 2'-phosphodiesterase: TTHT_0124.
* 3'-AMP <=> Adenosine. 3'-AMP + H2O <=> Adenosine + Orthophosphate (R01562, EC 3.1.3.6). Catalysed by 2',3'-cyclic-nucleotide 2'-phosphodiesterase / 3'-nucleotidase: cpdB; 5'/3'-nucleotidase: surE.
* 2',3'-Cyclic UMP <=> 3'-UMP. 2',3'-Cyclic UMP + H2O <=> 3'-UMP (R03538, EC 3.1.4.16). Catalysed by 2',3'-cyclic-nucleotide 2'-phosphodiesterase / 3'-nucleotidase: cpdB; 2',3'-cyclic-nucleotide 2'-phosphodiesterase: TTHT_0124.
* 3'-UMP <=> Uridine. 3'-UMP + H2O <=> Uridine + Orthophosphate (R01877, EC 3.1.3.6). Catalysed by 2',3'-cyclic-nucleotide 2'-phosphodiesterase / 3'-nucleotidase: cpdB; 5'/3'-nucleotidase: surE.
* Carbamate <=> Carbamoyl phosphate. ATP + Carbamate <=> ADP + Carbamoyl phosphate (R01395, EC 2.7.2.2). Catalysed by carbamate kinase: arcC.
* L-Selenocysteine <=> L-Alanine + Hydrogen selenide. L-Selenocysteine + Reduced acceptor <=> Hydrogen selenide + L-Alanine + Acceptor (R03599, EC 4.4.1.16). Catalysed by cysteine desulfurase / selenocysteine lyase: sufS (TTHT_2211).
* Hydrogen selenide <=> Selenophosphoric acid. ATP + Hydrogen selenide + H2O <=> AMP + Selenophosphoric acid + Orthophosphate (R03595, EC 2.7.9.3). Catalysed by selenide, water dikinase: selD (TTHT_0866).
* Selenophosphoric acid <=> L-Selenocysteinyl-tRNA(Sec). L-Seryl-tRNA(Sec) + Selenophosphoric acid <=> L-Selenocysteinyl-tRNA(Sec) + Orthophosphate (R08219, EC 2.9.1.1). Catalysed by L-seryl-tRNA(Ser) seleniumtransferase: selA (TTHT_0598).
* Glutaminyl-tRNA <=> L-Glutamyl-tRNA(Gln). Glutaminyl-tRNA + L-Glutamate + Orthophosphate + ADP <=> L-Glutamyl-tRNA(Gln) + L-Glutamine + ATP + H2O (R03905, EC 6.3.5.7). Catalysed by aspartyl-tRNA(Asn)/glutamyl-tRNA(Gln) amidotransferase subunit A: gatA (TTHT_1366); aspartyl-tRNA(Asn)/glutamyl-tRNA(Gln) amidotransferase subunit B: gatB (TTHT_2020); aspartyl-tRNA(Asn)/glutamyl-tRNA(Gln) amidotransferase subunit C: gatC (TTHT_1367).
* 2',3'-Cyclic CMP <=> 3'-CMP. 2',3'-Cyclic CMP + H2O <=> 3'-CMP (R03929, EC 3.1.4.16). Catalysed by 2',3'-cyclic-nucleotide 2'-phosphodiesterase / 3'-nucleotidase: cpdB; 2',3'-cyclic-nucleotide 2'-phosphodiesterase: TTHT_0124.
* 3'-CMP <=> Cytidine. 3'-CMP + H2O <=> Cytidine + Orthophosphate (R02370, EC 3.1.3.6). Catalysed by 2',3'-cyclic-nucleotide 2'-phosphodiesterase / 3'-nucleotidase: cpdB; 5'/3'-nucleotidase: surE.
* 2-Methylbut-2-enoyl-CoA <=> (S)-2-Methylbutanoyl-CoA. (S)-2-Methylbutanoyl-CoA + Acceptor <=> 2-Methylbut-2-enoyl-CoA + Reduced acceptor (R03172, EC 1.3.8.1). Catalysed by butyryl-CoA dehydrogenase: TTHT_0636, TTHT_1587, TTHT_1728.
* Selenohomocysteine <=> L-Selenomethionine. Selenohomocysteine + 5-Methyltetrahydropteroyltri-L-glutamate <=> L-Selenomethionine + Tetrahydropteroyltri-L-glutamate (R09365, EC 2.1.1.13). Catalysed by 5-methyltetrahydrofolate--homocysteine methyltransferase: metH.
* L-Selenomethionine <=> Methaneselenol. L-Selenomethionine + H2O <=> Methaneselenol + Ammonia + 2-Oxobutanoate (R04770, EC 4.4.1.11). Catalysed by methionine-gamma-lyase: TTHT_2086.
* L-Selenomethionine <=> Selenomethionyl-tRNA(Met). ATP + L-Selenomethionine + tRNA(Met) <=> AMP + Diphosphate + Selenomethionyl-tRNA(Met) (R04773, EC 6.1.1.10). Catalysed by methionyl-tRNA synthetase: metG (TTHT_0517).
* 2',3'-Cyclic GMP <=> Guanosine 3'-phosphate. 2',3'-Cyclic GMP + H2O <=> Guanosine 3'-phosphate (R05135, EC 3.1.4.16). Catalysed by 2',3'-cyclic-nucleotide 2'-phosphodiesterase / 3'-nucleotidase: cpdB; 2',3'-cyclic-nucleotide 2'-phosphodiesterase: TTHT_0124.
* Guanosine 3'-phosphate <=> Guanosine. Guanosine 3'-phosphate + H2O <=> Guanosine + Orthophosphate (R02148, EC 3.1.3.6). Catalysed by 2',3'-cyclic-nucleotide 2'-phosphodiesterase / 3'-nucleotidase: cpdB; 5'/3'-nucleotidase: surE.
* trans-3-Chloroallyl aldehyde <=> trans-3-Chloro-2-propene-1-ol. trans-3-Chloro-2-propene-1-ol + NAD+ <=> trans-3-Chloroallyl aldehyde + NADH + H+ (R05233, EC 1.1.1.1). Catalysed by acetaldehyde dehydrogenase / alcohol dehydrogenase: TTHT_1726.
* cis-3-Chloroallyl aldehyde <=> cis-3-Chloro-2-propene-1-ol. cis-3-Chloro-2-propene-1-ol + NAD+ <=> cis-3-Chloroallyl aldehyde + NADH + H+ (R05234, EC 1.1.1.1). Catalysed by acetaldehyde dehydrogenase / alcohol dehydrogenase: TTHT_1726.
* L-Allothreonine <=> Glycine. L-Allothreonine <=> Glycine + Acetaldehyde (R06171, EC 4.1.2.48). Catalysed by threonine aldolase: ltaE.
* L-Allothreonine <=> L-2-Amino-3-oxobutanoic acid. L-Allothreonine + NADP+ <=> L-2-Amino-3-oxobutanoic acid + NADPH + H+ (R10851, EC 1.1.1.381). Catalysed by 3-hydroxy acid dehydrogenase / malonic semialdehyde reductase: sdh.
* (S)-2-Aminobutanoate <=> 2-Oxobutanoate. (S)-2-Aminobutanoate + 2-Oxoglutarate <=> 2-Oxobutanoate + L-Glutamate (R10991, EC 2.6.1.42). Catalysed by branched-chain amino acid aminotransferase: TTHT_0385, TTHT_0799.
* Acyl-[acyl-carrier protein] + Malonyl-[acyl-carrier protein] <=> 3-Oxoacyl-[acyl-carrier protein] + CO2 + Acyl-carrier protein (R02768, EC 2.3.1.179). Catalysed by 3-oxoacyl-[acyl-carrier-protein] synthase II: fabF.

## Other genes on the map
* atpB (TTHT_1190): F-type H+-transporting ATPase subunit a [K02108]
* TTHT_0969: F-type H+-transporting ATPase subunit b [K02109]
* TTHT_0970: F-type H+-transporting ATPase subunit b [K02109]
* atpE (TTHT_1191): F-type H+-transporting ATPase subunit c [K02110]
* atpA (TTHT_0967): F-type H+-transporting ATPase subunit alpha [K02111; EC 7.1.2.2, 7.2.2.1]
* atpD (TTHT_0964): F-type H+-transporting ATPase subunit beta [K02112; EC 7.1.2.2, 7.2.2.1]
* atpH (TTHT_0968): F-type H+-transporting ATPase subunit delta [K02113]
* atpC (TTHT_0963): F-type H+-transporting ATPase subunit epsilon [K02114]
* atpG (TTHT_0965): F-type H+-transporting ATPase subunit gamma [K02115]
* waaC (TTHT_2152): heptosyltransferase [K02841; EC 2.4.99.23]
* TTHT_1092: hypothetical protein [K05364]
* mrcA (TTHT_1295): penicillin-binding protein 1A [K05366; EC 2.4.99.28, 3.4.16.4]
* pbpC (TTHT_2093): penicillin-binding protein 1C [K05367; EC 2.4.99.28]
* mrdA (TTHT_0539): penicillin-binding protein 2 [K05515; EC 3.4.16.4]
* TTHT_1819: serine-type D-Ala-D-Ala carboxypeptidase [K21469; EC 3.4.16.4]

Name of this pathway: Metabolic pathways - Thermotomaculum hydrothermale
KEGG pathway thyd01100

## Modules complete in this genome
* Serine biosynthesis, glycerate-3P => serine (M00020)
* Cysteine biosynthesis, serine => cysteine (M00021)
* Thiamine biosynthesis, prokaryotes, AIR (+ DXP/tyrosine) => TMP/TPP (M00127)
* Adenine ribonucleotide biosynthesis, IMP => ADP,ATP (M00049)
* Guanine ribonucleotide biosynthesis, IMP => GDP,GTP (M00050)
* Pyrimidine ribonucleotide biosynthesis, UMP => UDP/UTP,CDP/CTP (M00052)
* beta-Oxidation, acyl-CoA synthesis (M00086)
* Polyamine biosynthesis, arginine => agmatine => putrescine => spermidine (M00133)
* CMP-KDO biosynthesis, ribulose-5P => CMP-KDO (M00063)
* Histidine degradation, histidine => N-formiminoglutamate => glutamate (M00045)
* NADH:quinone oxidoreductase, prokaryotes (M00144)
* Citrate cycle, first carbon oxidation, oxaloacetate => 2-oxoglutarate (M00010)
* Citrate cycle, second carbon oxidation, 2-oxoglutarate => oxaloacetate (M00011)
* Glycolysis, core module involving three-carbon compounds (M00002)
* PRPP biosynthesis, ribose-5P => PRPP (M00005)
* Glycolysis (Embden-Meyerhof pathway), glucose => pyruvate (M00001)
* NAD biosynthesis, aspartate => quinolinate => NAD (M00115)
* Pantothenate biosynthesis, valine/L-aspartate => pantothenate (M00119)
* Pentose phosphate pathway, non-oxidative phase, fructose-6P => ribose-5P (M00007)
* Citrate cycle (TCA cycle, Krebs cycle) (M00009)
* Coenzyme A biosynthesis, pantothenate => CoA (M00120)
* UDP-Glc biosynthesis, Glc => UDP-Glc (M00549)
* Glycine cleavage system (M00621)
* F-type ATPase, prokaryotes and chloroplasts (M00157)
* Phosphate acetyltransferase-acetate kinase pathway, acetyl-CoA => acetate (M00579)
* Fatty acid biosynthesis, initiation (M00082)
* Fatty acid biosynthesis, elongation (M00083)
* Pyruvate oxidation, pyruvate => acetyl-CoA (M00307)
* Phosphatidylethanolamine (PE) biosynthesis, PA => PS => PE (M00093)
* dTDP-L-Rha biosynthesis, Glc-1P => dTDP-L-Rha (M00793)
* Glycogen biosynthesis, glucose-1P => glycogen/starch (M00854)
* Proline degradation, proline => glutamate (M00970)
* UDP-GlcNAc biosynthesis, prokaryotes, Fru-6P => UDP-GlcNAc (M00909)
* Adenine ribonucleotide degradation, AMP => Urate (M00958)
* UDP-MurNAc biosynthesis, Fru-6P => UDP-MurNAc (M00995)
* GDP-L-Fuc biosynthesis, GDP-Man => GDP-L-Fuc (M01016)
* PreQ1 biosynthesis, GTP => 7-Aminomethyl-7-deazaguanine (M00988)
* UDP-GlcA/GalA biosynthesis, UDP-Glc => UDP-GlcA => UDP-GalA (M00999)
* UDP-Galf biosynthesis, UDP-Glc => UDP-Galf (M01004)

## Related pathways
* Glycolysis / Gluconeogenesis; Citrate cycle (TCA cycle); Pentose phosphate pathway; Pentose and glucuronate interconversions; Fructose and mannose metabolism; Galactose metabolism; Ascorbate and aldarate metabolism; Fatty acid biosynthesis; Fatty acid degradation; Ubiquinone and other terpenoid-quinone biosynthesis; Oxidative phosphorylation; Arginine biosynthesis; Purine metabolism; Pyrimidine metabolism; Alanine, aspartate and glutamate metabolism; Glycine, serine and threonine metabolism; Cysteine and methionine metabolism; Valine, leucine and isoleucine degradation; Valine, leucine and isoleucine biosynthesis; Lysine biosynthesis; Lysine degradation; Arginine and proline metabolism; Histidine metabolism; Tyrosine metabolism; Phenylalanine metabolism; Benzoate degradation; Tryptophan metabolism; Phenylalanine, tyrosine and tryptophan biosynthesis; Novobiocin biosynthesis; beta-Alanine metabolism; Taurine and hypotaurine metabolism; Selenocompound metabolism; Cyanoamino acid metabolism; D-Amino acid metabolism; Glutathione metabolism; Starch and sucrose metabolism; Amino sugar and nucleotide sugar metabolism; Streptomycin biosynthesis; Polyketide sugar unit biosynthesis; Acarbose and validamycin biosynthesis; Lipopolysaccharide biosynthesis; O-Antigen nucleotide sugar biosynthesis; O-Antigen repeat unit biosynthesis; Exopolysaccharide biosynthesis; Peptidoglycan biosynthesis; Teichoic acid biosynthesis; Glycerolipid metabolism; Inositol phosphate metabolism; Glycerophospholipid metabolism; alpha-Linolenic acid metabolism; Pyruvate metabolism; Chloroalkane and chloroalkene degradation; Naphthalene degradation; Aminobenzoate degradation; Glyoxylate and dicarboxylate metabolism; Propanoate metabolism; Butanoate metabolism; C5-Branched dibasic acid metabolism; One carbon pool by folate; Methane metabolism; Carbon fixation by Calvin cycle; Other carbon fixation pathways; Thiamine metabolism; Riboflavin metabolism; Vitamin B6 metabolism; Nicotinate and nicotinamide metabolism; Pantothenate and CoA biosynthesis; Biotin metabolism; Lipoic acid metabolism; Folate biosynthesis; Porphyrin metabolism; Terpenoid backbone biosynthesis; Pinene, camphor and geraniol degradation; Nitrogen metabolism; Sulfur metabolism
